Cardiolipin Biosynthesis CL(8:0/14:0/i-15:0/25:0) (SMP0230403)

Organism: Homo sapiens
Category: Metabolite Pathway / Metabolic

Description:
Cardiolipin (CL) is an important component of the inner mitochondrial membrane where it constitutes about 20% of the total lipid composition. It is essential for the optimal function of numerous enzymes that are involved in mitochondrial energy metabolism (Wikipedia). Cardiolipin biosynthesis occurs mainly in the mitochondria, but there also exists an alternative synthesis route for CDP-diacylglycerol that takes place in the endoplasmic reticulum. This second route may supplement this pathway. All membrane-localized enzymes are coloured dark green in the image. First, dihydroxyacetone phosphate (or glycerone phosphate) from glycolysis is used by the cytosolic enzyme glycerol-3-phosphate dehydrogenase [NAD(+)] to synthesize sn-glycerol 3-phosphate. Second, the mitochondrial outer membrane enzyme glycerol-3-phosphate acyltransferase esterifies an acyl-group to the sn-1 position of sn-glycerol 3-phosphate to form 1-acyl-sn-glycerol 3-phosphate (lysophosphatidic acid or LPA). Third, the enzyme 1-acyl-sn-glycerol-3-phosphate acyltransferase converts LPA into phosphatidic acid (PA or 1,2-diacyl-sn-glycerol 3-phosphate) by esterifying an acyl-group to the sn-2 position of the glycerol backbone. PA is then transferred to the inner mitochondrial membrane to continue cardiolipin synthesis. Fourth, magnesium-dependent phosphatidate cytidylyltransferase catalyzes the conversion of PA into CDP-diacylglycerol. Fifth, CDP-diacylglycerol--glycerol-3-phosphate 3-phosphatidyltransferase synthesizes phosphatidylglycerophosphate (PGP). Sixth, phosphatidylglycerophosphatase and protein-tyrosine phosphatase dephosphorylates PGP to form phosphatidylglycerol (PG). Last, cardiolipin synthase catalyzes the synthesis of cardiolipin by transferring a phosphatidyl group from a second CDP-diacylglycerol to PG. It requires a divalent metal cation cofactor.

Proteins:
Glycerol-3-phosphate dehydrogenase [NAD(+)], cytoplasmic (GPD1, P21695); 1-Acyl-sn-glycerol-3-phosphate acyltransferase epsilon (AGPAT5, Q9NUQ2); Phosphatidate cytidylyltransferase 2 (CDS2, O95674); CDP-diacylglycerol--glycerol-3-phosphate 3-phosphatidyltransferase, mitochondrial (PGS1, Q32NB8); Phosphatidylglycerophosphatase and protein-tyrosine phosphatase 1 (PTPMT1, Q8WUK0); Cardiolipin synthase (CRLS1, Q9UJA2); Glycerol-3-phosphate acyltransferase

Genes in the diagram:
GPAM

Metabolites:
Coenzyme A; Cytidine monophosphate; Cytidine triphosphate; Dihydroxyacetone phosphate; Glycerol 3-phosphate; Hydrogen Ion; LysoPA(8:0/0:0); NAD; NADH; Octanoyl-CoA; PA(8:0/14:0); PG(16:0/16:0); Phosphate; Pyrophosphate; Tetradecanoyl-CoA ; Water

Reactions among these elements:
1. Dihydroxyacetone phosphate + NADH => Glycerol 3-phosphate + NAD; catalyst: Glycerol-3-phosphate dehydrogenase [NAD(+)], cytoplasmic (GPD1)
2. Octanoyl-CoA + Glycerol 3-phosphate => Coenzyme A + LysoPA(8:0/0:0); catalyst: Glycerol-3-phosphate acyltransferase (GPAM)
3. LysoPA(8:0/0:0) + Tetradecanoyl-CoA  => Coenzyme A + PA(8:0/14:0); catalyst: 1-Acyl-sn-glycerol-3-phosphate acyltransferase epsilon

References:
PMID 16678169, PMID 21173190, PMID 22409430, PMID 18238778, PMID 16460752, PMID 24549054, PMID 7772607, PMID 14702039, PMID 17974005